Respiratory Complex I in an organism or community that the file does not name
Subsystem of MEint10152Balanced (celawson87/reverseEcology), a genome-scale metabolic model of an organism or community that the file does not name. It holds 4 reactions and 10 genes.

1. NADH dehydrogenase (ubiquinone-8 & 3.5 protons) (rxn10122), EC 1.6.5.3
   4.5 H+ [cytoplasm] + NADH [cytoplasm] + Ubiquinone-8 [cytoplasm] <=> NAD [cytoplasm] + 3.5 H+ [extracellular] + Ubiquinol-8 [cytoplasm]
   Genes: kb|g.236126.CDS.1998 and kb|g.236126.CDS.1997 and kb|g.236126.CDS.1999 and kb|g.236126.CDS.564 and unknown gene and kb|g.236126.CDS.2001 and unknown gene and kb|g.236126.CDS.2000 and unknown gene and kb|g.236126.CDS.1996 and kb|g.236126.CDS.2002 and unknown genes

2. NADH dehydrogenase (demethylmenaquinone-8 & 0 protons) (rxn08976), EC 1.6.5.3
   H+ + NADH + 2-Demethylmenaquinone 8 => NAD + 2-Demethylmenaquinol 8  (cytoplasm)
   Genes: kb|g.236126.CDS.111 or kb|g.236126.CDS.1716

3. NADH dehydrogenase (ubiquinone-8 ) (rxn08975), EC 1.6.5.3
   H+ + NADH + Ubiquinone-8 => NAD + Ubiquinol-8  (cytoplasm)
   Genes: kb|g.236126.CDS.111 or kb|g.236126.CDS.1716

4. NADH dehydrogenase (menaquinone-8 & 0 protons) (rxn08971), EC 1.6.5.3
   H+ + NADH + Menaquinone 8 => NAD + Menaquinol 8  (cytoplasm)
   Genes: kb|g.236126.CDS.111 or kb|g.236126.CDS.1716